Organism: Mus musculus
Category: Metabolic

## Description
A triglyceride (TG, triacylglycerol, TAG, or triacylglyceride) is an ester derived from glycerol and three fatty acids. Triglycerides are the main constituents of body fat in humans and other animals, as well as vegetable fat. They are also present in the blood to enable the bidirectional transference of adipose fat and blood glucose from the liver, and are a major component of human skin oils (Wikipedia). De novo biosynthesis of triglycerides is also known as the phosphatidic acid pathway, and it is mainly associated with the liver and adipose tissue. All membrane-localized enzymes are coloured dark green in the image. First, dihydroxyacetone phosphate (or glycerone phosphate) from glycolysis is used by the cytosolic enzyme glycerol-3-phosphate dehydrogenase [NAD(+)] to synthesize sn-glycerol 3-phosphate. Second, the mitochondrial outer membrane enzyme glycerol-3-phosphate acyltransferase esterifies an acyl-group to the sn-1 position of sn-glycerol 3-phosphate to form 1-acyl-sn-glycerol 3-phosphate (lysophosphatidic acid or LPA). The next three steps are localized to the endoplasmic reticulum membrane. The enzyme 1-acyl-sn-glycerol-3-phosphate acyltransferase converts LPA into phosphatidic acid (1,2-diacyl-sn-glycerol 3-phosphate) by esterifying an acyl-group to the sn-2 position of the glycerol backbone. Next, magnesium-dependent phosphatidate phosphatase catalyzes the conversion of phosphatidic acid into diacylglycerol. Last, the enzyme diacylglycerol O-acyltransferase synthesizes triacylglycerol from diacylglycerol and a fatty acyl-CoA.

## Proteins
Diacylglycerol O-acyltransferase 1 (Dgat1, Q9Z2A7); Glycerol-3-phosphate acyltransferase 1, mitochondrial (Gpam, Q61586); Phosphatidate phosphatase LPIN1 (Lpin1, Q91ZP3); 1-acyl-sn-glycerol-3-phosphate acyltransferase beta (Agpat2, Q8K3K7); Glycerol-3-phosphate dehydrogenase [NAD(+)], cytoplasmic (Gpd1, P13707)

## Metabolites
Coenzyme A; DG(18:2(9Z,12Z)/18:2(9Z,12Z)/0:0); Dihydroxyacetone phosphate; Glycerol 3-phosphate; Gondoyl-CoA; Hydrogen Ion; LPA(18:2(9Z,12Z)/0:0); Linoleoyl-CoA; NAD; NADH; PA(18:2(9Z,12Z)/18:2(9Z,12Z)); Phosphate; TG(18:2(9Z,12Z)/18:2(9Z,12Z)/20:1(11Z))[iso3]; Water

## Steps
1. NADH + Dihydroxyacetone phosphate + Hydrogen Ion => NAD + Glycerol 3-phosphate; enzyme: Glycerol-3-phosphate dehydrogenase [NAD(+)], cytoplasmic (Gpd1)
2. Linoleoyl-CoA + Glycerol 3-phosphate => Coenzyme A + LPA(18:2(9Z,12Z)/0:0); enzyme: Glycerol-3-phosphate acyltransferase 1, mitochondrial (Gpam)
3. Transport: LPA(18:2(9Z,12Z)/0:0) [Mitochondrial Outer Membrane] => LPA(18:2(9Z,12Z)/0:0) [Endoplasmic Reticulum Membrane]
4. Linoleoyl-CoA + LPA(18:2(9Z,12Z)/0:0) => Coenzyme A + PA(18:2(9Z,12Z)/18:2(9Z,12Z)); enzyme: 1-acyl-sn-glycerol-3-phosphate acyltransferase beta (Agpat2)
5. Water + PA(18:2(9Z,12Z)/18:2(9Z,12Z)) => DG(18:2(9Z,12Z)/18:2(9Z,12Z)/0:0) + Phosphate; enzyme: Phosphatidate phosphatase LPIN1 (Lpin1)
6. DG(18:2(9Z,12Z)/18:2(9Z,12Z)/0:0) + Gondoyl-CoA => Coenzyme A + TG(18:2(9Z,12Z)/18:2(9Z,12Z)/20:1(11Z))[iso3]; enzyme: Diacylglycerol O-acyltransferase 1 (Dgat1)

## Linked pathways
Glycolysis via Dihydroxyacetone phosphate

Pathway: De Novo Triacylglycerol Biosynthesis TG(18:2(9Z,12Z)/18:2(9Z,12Z)/20:1(11Z)) (SMP0066631, PW067641)